Zeatin biosynthesis in Corynebacterium pseudotuberculosis (strain FRC41)
Subsystem of Path2Models BMID000000140780, a genome-scale metabolic model of Corynebacterium pseudotuberculosis (strain FRC41). It holds 1 reaction and 1 gene.
The model assigns no subsystems; reactions are grouped by the KEGG pathway of their KEGG reaction, so a group may be only a fragment of its pathway. Arrows are two-way because the pipeline did not curate directions.

reaction | equation | compartment | EC | gene rule | PMID
delta2-isopentenyl-diphosphate:tRNA isopentenyltransferase | Dimethylallyl diphosphate + polynucleotide ⇌ diphosphate(3-) + tRNA containing 6-isopentenyladenosine | intracellular | 2.5.1.75, 2.5.1.8 | cpfrc_01247 | -